A KEGG organism pathway
Organism: Halomonas sp. RT37
Derived from the reference map by orthology, which does not show that the pathway is active here.
Only part of this genome's gene assignments is listed here.

[Reaction sequence 1]
1. L-Glutamate => gamma-L-Glutamyl-L-cysteine. ATP + L-Glutamate + L-Cysteine <=> ADP + Orthophosphate + gamma-L-Glutamyl-L-cysteine (R00894, EC 6.3.2.2). Catalysed by glutamate---cysteine ligase: gshA (NFG58_04495).
2. gamma-L-Glutamyl-L-cysteine => Glutathione. ATP + gamma-L-Glutamyl-L-cysteine + Glycine <=> ADP + Orthophosphate + Glutathione (R00497, EC 6.3.2.3). Catalysed by glutathione synthase: gshB (NFG58_00285).

[Further reactions]
  NADPH + Glutathione disulfide => NADP+ + Glutathione. 2 Glutathione + NADP+ <=> Glutathione disulfide + NADPH + H+ (R00115, EC 1.8.1.7). Catalysed by glutathione reductase (NADPH): gorA (NFG58_09905).
  Cys-Gly => Glycine + L-Cysteine. Cys-Gly + H2O <=> L-Cysteine + Glycine (R00899, EC 3.4.11.2). Catalysed by aminopeptidase N: pepN (NFG58_15050).
  R-S-Cysteinylglycine => S-Substituted L-cysteine + Glycine. R-S-Cysteinylglycine + H2O <=> S-Substituted L-cysteine + Glycine (R04951, EC 3.4.11.2). Catalysed by aminopeptidase N: pepN.
  NADP+ => NADPH. Isocitrate + NADP+ <=> 2-Oxoglutarate + CO2 + NADPH + H+ (R00267, EC 1.1.1.42). Catalysed by isocitrate dehydrogenase: icd (NFG58_14425).

The pathway described above: Glutathione metabolism - Halomonas sp. RT37
KEGG pathway hart00480
Class: Metabolism > Metabolism of other amino acids

[Modules complete in this genome]
  Glutathione biosynthesis, glutamate => glutathione (M00118)
